NAD salvage pathway V (PNC V cycle) in Bacteroides caecimuris
Subsystem of I48 (AGStecher/OMM12-Resource), a genome-scale metabolic model of Bacteroides caecimuris. It holds 4 reactions and 2 genes.

reaction | equation | compartment | EC | gene rule | PMID
ATP:nicotinamide-nucleotide adenylyltransferase | ATP + Nicotinamide ribonucleotide <=> NAD + PPi | cytosol | 2.7.7.18 | QQR16721_1 | -
ATP:nicotinamide-nucleotide adenylyltransferase | ATP + Nicotinate ribonucleotide <=> PPi + Deamido-NAD | cytosol | 2.7.7.18 | QQR16721_1 | -
deamido-NAD+:ammonia ligase (AMP-forming) | ATP + NH3 + Deamido-NAD => 2 H+ + NAD + AMP + PPi | cytosol | 6.3.5.1 | QQR17973_1 | -
Deamido-NAD+:L-glutamine amido-ligase (AMP-forming) | H2O + ATP + L-Glutamine + Deamido-NAD => 2 H+ + NAD + L-Glutamate + AMP + PPi | cytosol | 6.3.5.1 | QQR17973_1 | -